One subsystem of AGORA2 Escherichia coli SEPT362, a genome-scale metabolic model of Escherichia coli SEPT362, version 2.01: 24 reactions and 37 genes.

1. acetaldehyde dehydrogenase (acetylating), EC 1.2.1.10
   Acetaldehyde + CoA + NAD+ <=> Acetyl-CoA + H+ + NADH  (cytosol)
   Genes: A364_RS18170 or A364_RS12630

2. Acetyl-CoA:carbon-dioxide ligase (ADP-forming), EC 6.4.1.2
   Acetyl-CoA + Carboxybiotin-carboxyl-carrier protein => Holocarboxylase (biotin covalent bound to Lys residue of apoC) + Malonyl-CoA  (cytosol)
   Genes: A364_RS13215 and A364_RS23295

3. Pyruvate-flavodoxin oxidoreductase (EC 1.2.7.-), EC 1.2.7.1
   Acetyl-CoA + CO2 + Reduced ferredoxin <=> CoA + Oxidized ferredoxin + H+ + Pyruvate  (cytosol)
   Genes: A364_RS17595

4. D-Lactate Dehydrogenase, EC 1.1.1.28
   D-lactate + NAD+ <=> H+ + NADH + Pyruvate  (cytosol)
   Genes: A364_RS14095 or A364_RS17580

5. pyruvate formate lyase, EC 2.3.1.54
   CoA + Pyruvate => Acetyl-CoA + Formate  (cytosol)
   Genes: (A364_RS09045 or A364_RS20295 or A364_RS19655 or A364_RS04690) or (A364_RS19900 or A364_RS04685 or A364_RS20290)

6. phosphotransacetylase, EC 2.3.1.8
   Acetyl-CoA + phosphate <=> Acetyl phosphate + CoA  (cytosol)
   Genes: A364_RS13310

7. acetate kinase, EC 2.7.2.1
   Acetate + ATP <=> Acetyl phosphate + ADP  (cytosol)
   Genes: A364_RS09040 or A364_RS13315

8. acylphosphatase (2), EC 3.6.1.7
   Acetyl phosphate + H2O => Acetate + H+ + phosphate  (cytosol)
   Genes: A364_RS19360

9. Formate-hydrogen lyase, EC 1.2.1.2, 1.12.1.2
   Formate + H+ => CO2 + Hydrogen  (cytosol)

10. pyruvate oxidase, EC 1.2.2.2
   H2O + Pyruvate + Ubiquinone-8 => Acetate + CO2 + Ubiquinol-8  (cytosol)
   Genes: A364_RS20045

11. 2-Oxogluterate synthase, EC 1.2.4.2, 1.8.1.4, 2.3.1.61
   CO2 + NADH + Succinyl-CoA => 2-Oxoglutarate + CoA + NAD+  (cytosol)
   Genes: A364_RS20950 or A364_RS20945

12. alcohol dehydrogenase (glycerol), EC 1.1.1.1
   D-Glyceraldehyde + H+ + NADH <=> Glycerol + NAD+  (cytosol)
   Genes: A364_RS18170 or A364_RS06665 or A364_RS24685 or A364_RS17215 or A364_RS05120 or A364_RS22640

13. Lactaldehyde Dehydrogenase, EC 1.2.1.22
   H2O + (S)-lactaldehyde + NAD+ => 2 H+ + L-lactate + NADH  (cytosol)
   Genes: A364_RS06670 or A364_RS17500

14. L-Lactate dehydrogenase, irreversible
   2 Ferricytochrome c + L-lactate => 2 Ferrocytochrome C + 2 H+ + Pyruvate  (cytosol)
   Genes: A364_RS06590

15. L-Lactate dehydrogenase (ubiquinone), EC 1.1.2.3
   L-lactate + Ubiquinone-8 => Pyruvate + Ubiquinol-8  (cytosol)
   Genes: A364_RS06590

16. L-Lactate dehydrogenase (menaquinone), EC 1.1.2.3
   L-lactate + Menaquinone 8 => Menaquinol 8 + Pyruvate  (cytosol)
   Genes: A364_RS06590

17. Malic Enzyme (NADP), EC 1.1.1.40
   L-malate + NADP+ => CO2 + NADPH + Pyruvate  (cytosol)
   Genes: A364_RS12590

18. phosphoenolpyruvate carboxylase, reversible, EC 4.1.1.31
   H+ + Oxaloacetate + phosphate <=> CO2 + H2O + Phosphoenolpyruvate  (cytosol)
   Genes: A364_RS04665

19. Dihydroxyacetone phosphotransferase, EC 2.7.1.121
   glycerone + Phosphoenolpyruvate => Dihydroxyacetone phosphate + Pyruvate  (cytosol)
   Genes: A364_RS18365 or A364_RS18365 or A364_RS18365 or A364_RS18360 or A364_RS18365 or A364_RS18355

20. Methylglyoxal Synthase, EC 4.2.3.3
   Dihydroxyacetone phosphate => methylglyoxal + phosphate  (cytosol)
   Genes: A364_RS19385

21. Lactoylglutathione Lyase, EC 4.4.1.5
   Reduced glutathione + methylglyoxal => (R)-S-lactoylglutathionate(1-)  (cytosol)
   Genes: A364_RS16510

22. Hydroxyacylglutathione Hydrolase, EC 3.1.2.6
   H2O + (R)-S-lactoylglutathionate(1-) => Reduced glutathione + H+ + D-lactate  (cytosol)
   Genes: A364_RS23180

23. D-Lactate dehydrogenase irreversible, EC 1.1.2.4, 1.1.2.5
   2 Ferricytochrome c + D-lactate => 2 Ferrocytochrome C + 2 H+ + Pyruvate  (cytosol)
   Genes: A364_RS14095 or A364_RS17580

24. D-lactate dehydrogenase, EC 1.1.2.4
   D-lactate + Ubiquinone-8 => Pyruvate + Ubiquinol-8  (cytosol)
   Genes: A364_RS17580 or A364_RS14095

Subsystem: Pyruvate metabolism